A KEGG organism pathway
Organism: Bifidobacterium breve JCM 7017 (Prokaryotes > Bacteria > Actinomycetota > Bifidobacterium)
Genes are placed on KEGG's reference pathway by orthology. The organism may not use every step.

[Genes]
* B7017_0852: ATP-dependent DNA helicase pcrA [K03657; EC 5.6.2.4]
* B7017_0613: DNA-helicase-II-like protein [K03657; EC 5.6.2.4]
* B7017_0460: ATP-dependent DNA helicase, UvrD/REP family [K03657; EC 5.6.2.4]
* B7017_1637: Exodeoxyribonuclease VII large subunit [K03601; EC 3.1.11.6]
* B7017_1638: Exodeoxyribonuclease VII small subunit [K03602; EC 3.1.11.6]
* B7017_1655: Single-strand DNA binding protein [K03111]
* B7017_0239: Single-strand DNA binding protein [K03111]
* B7017_1501: DNA polymerase III alpha subunit [K02337; EC 2.7.7.7]
* B7017_0002: DNA polymerase III, beta chain [K02338; EC 2.7.7.7]
* B7017_0158: DNA polymerase III subunit gamma/tau [K02343; EC 2.7.7.7]
* B7017_1099: DNA polymerase III, delta subunit [K02340; EC 2.7.7.7]
* B7017_0188: DNA polymerase III, delta' subunit [K02341; EC 2.7.7.7]
* B7017_0597: DNA polymerase III alpha subunit [K02342; EC 2.7.7.7]
* B7017_0630: NAD-dependent DNA ligase [K01972; EC 6.5.1.2]
* B7017_0735: DNA adenine methylase-like protein [K06223; EC 2.1.1.72]

This pathway is Mismatch repair - Bifidobacterium breve JCM 7017.
KEGG pathway bbrj03430
Class: Genetic Information Processing > Replication and repair
